One subsystem of Acacae.tcds.top4.gramPosN.cim8.manual (NoraBeier/cAAMsGEMs_of_SIHUMIx), a genome-scale metabolic model of an organism or community that the file does not name: 8 reactions and 1 gene.
The model file names no subsystems; reactions are grouped by the subsystem or pathway that their identifiers have in BiGG, VMH, KEGG or MetaCyc, so a group may be only a fragment of its pathway.

1. Lipoteichoic acid synthesis  n24   linked  glucose substituted
   2400 CDPglycerol + Diglucosyl 1 2 diacylglycerol + 2400 UDPglucose -> 2400 CMP + 4800 H+ + Lipoteichoic acid n24 linked glucose substituted + 2400 UDP  (cytosol)
   MetaNetX MNXR143188

2. Lipoteichoic acid synthesis  n24   linked  N acetylglucosamine substituted
   2400 CDPglycerol + Diglucosyl 1 2 diacylglycerol + 2400 UDP-N-acetyl-D-glucosamine -> 2400 CMP + 4800 H+ + Lipoteichoic acid n24 linked N acetyl D glucosamine + 2400 UDP  (cytosol)
   MetaNetX MNXR101086

3. Lipoteichoic acid synthesis  n24   unliked  D alanine substituted
   2400 D-Alanine + 2400 ATP + 2400 CDPglycerol + Diglucosyl 1 2 diacylglycerol + 2400 H2O -> 2400 AMP + 2400 CMP + 4800 H+ + Lipoteichoic acid n24 linked D alanine substituted + 2400 Diphosphate  (cytosol)
   MetaNetX MNXR101087

4. Lipoteichoic acid synthesis  n24   linked  unsubstituted
   2400 CDPglycerol + Diglucosyl 1 2 diacylglycerol -> 2400 CMP + 2400 H+ + Lipoteichoic acid n24 linked unsubstituted  (cytosol)
   MetaNetX MNXR101088

5. Peptidoglycan subunit synthesis
   Undecaprenyl-diphospho-N-acetylmuramoyl-(N-acetylglucosamine)-L-ala-D-glu-meso-2,6-diaminopimeloyl-D-ala-D-ala -> H+ + Peptidoglycan subunit of Bacillus subtilis + Undecaprenyl diphosphate  (cytosol)
   MetaNetX MNXR143307

6. Glycerol teichoic acid  n45   unlinked  unsubstituted
   45 CDPglycerol + UDP-N-acetyl-D-glucosamine + UDP-N-acetyl-D-mannosamine -> 45 CMP + Glycerol teichoic acid n45 unlinked unsubstituted + 46 H+ + UDP + UMP  (cytosol)
   Genes: lcl_CP036345_1_prot_QMW70491_1_780
   MetaNetX MNXR143403

7. Glycerol teichoic acid  n45   unlinked  D ala substituted
   45 D-Alanine + 45 ATP + 45 CDPglycerol + 45 H2O + UDP-N-acetyl-D-glucosamine + UDP-N-acetyl-D-mannosamine -> 45 AMP + 45 CMP + Glycerol teichoic acid n45 unlinked D ala substituted + 91 H+ + 45 Diphosphate + UDP + UMP  (cytosol)
   Genes: lcl_CP036345_1_prot_QMW70491_1_780
   MetaNetX MNXR143405

8. Glycerol teichoic acid  n45   unlinked  glucose substituted
   45 CDPglycerol + H2O + UDP-N-acetyl-D-glucosamine + UDP-N-acetyl-D-mannosamine + 45 UDPglucose -> 45 CMP + Glycerol teichoic acid n45 unlinked glucose substituted + 91 H+ + 46 UDP + UMP  (cytosol)
   Genes: lcl_CP036345_1_prot_QMW70491_1_780
   MetaNetX MNXR143407

Subsystem: Cell wall